One subsystem of Genome-scale model of Yarrowia lipolytica W29 (yhong075-sketch/iyali26_gem), a genome-scale metabolic model of Yarrowia lipolytica: 26 reactions and 27 genes.

1. alanyl-tRNA synthetase, EC 6.1.1.7
   L-alanine + ATP + tRNA(Ala) → AMP + diphosphate + Ala-tRNA(Ala)  (cytoplasm)
   Genes: YALI1_B05571g [YALI1B05571g]

2. arginyl-tRNA synthetase, EC 6.1.1.19
   ATP + L-arginine + tRNA(Arg) → AMP + diphosphate + Arg-tRNA(Arg)  (cytoplasm)
   Genes: YALI1_E21345g [YALI1E21345g]

3. arginyl-tRNA synthetase, EC 6.1.1.19
   ATP + L-arginine + tRNA(Arg), mitchondrial → AMP + diphosphate + Arg-tRNA(Arg)  (mitochondria)
   Genes: YALI1_E21345g [YALI1E21345g]

4. Asparaginyl-tRNA synthetase, EC 6.1.1.22
   ATP + L-asparagine + tRNA(Asn) → AMP + diphosphate + Asn-tRNA(Asn)  (cytoplasm)
   Genes: YALI1_E05907g [YALI1E05907g]

5. asparaginyl-tRNA synthetase, miotchondrial, EC 6.1.1.22
   ATP + L-asparagine + tRNA(Asn), mitchondrial → AMP + diphosphate + Asn-tRNA(Asn)  (mitochondria)
   Genes: YALI1_E05833g [YALI1E05833g]

6. Aspartyl-tRNA synthetase, EC 6.1.1.12
   ATP + L-aspartate + tRNA(Asp) → AMP + diphosphate + Asp-tRNA(Asp)  (cytoplasm)
   Genes: YALI1_D28087g [YALI1D28087g]

7. Aspartyl-tRNA synthetase, EC 6.1.1.12, 6.1.1.23
   ATP + L-aspartate + tRNA(Asp), mitchondrial → AMP + diphosphate + Asp-tRNA(Asp)  (mitochondria)
   Genes: YALI1_F33819g [YALI1F33819g]

8. cysteinyl-tRNA synthetase, EC 6.1.1.16
   ATP + L-cysteine + tRNA(Cys) → AMP + diphosphate + Cys-tRNA(Cys)  (cytoplasm)
   Genes: YALI1_D18577g [YALI1D18577g]

9. glutaminyl-tRNA synthetase, EC 6.1.1.18
   L-glutamine + ATP + tRNA(Gln) → AMP + diphosphate + Gln-tRNA(Gln)  (cytoplasm)
   Genes: YALI1_C04882g [YALI1C04882g]

10. glutamyl-tRNA synthetase, EC 6.1.1.17
   L-glutamate + ATP + tRNA(Glu) → AMP + diphosphate + Glu-tRNA(Glu)  (cytoplasm)
   Genes: YALI1_E33633g [YALI1E33633g]

11. glutamyl-tRNA synthetase, EC 6.1.1.17
   L-glutamate + ATP + tRNA(Glu), mitchondrial → AMP + diphosphate + Glu-tRNA(Glu)  (mitochondria)
   Genes: YALI1_E21230g [YALI1E21230g]

12. glycyl-tRNA synthetase, EC 6.1.1.14
   ATP + L-glycine + tRNA(Gly) → AMP + diphosphate + Gly-tRNA(Gly)  (cytoplasm)
   Genes: YALI1_E17574g [YALI1E17574g]

13. histidyl-tRNA synthetase, EC 6.1.1.21
   ATP + L-histidine + tRNA(His) → AMP + diphosphate + His-tRNA(His)  (cytoplasm)
   Genes: YALI1_E16068g [YALI1E16068g]

14. histidyl-tRNA synthetase, EC 6.1.1.21
   ATP + L-histidine + tRNA(His), mitchondrial → AMP + diphosphate + His-tRNA(His)  (mitochondria)
   Genes: YALI1_E16068g [YALI1E16068g]

15. lysyl-tRNA synthetase, EC 6.1.1.6
   ATP + L-lysine + tRNA(Lys) → AMP + diphosphate + Lys-tRNA(Lys)  (cytoplasm)
   Genes: YALI1_F21769g [YALI1F21769g]

16. lysyl-tRNA synthetase, EC 6.1.1.6
   ATP + L-lysine + tRNA(Lys), mitchondrial → AMP + diphosphate + Lys-tRNA(Lys)  (mitochondria)
   Genes: YALI1_D30570g [YALI1D30570g]

17. methionyl-tRNA synthetase, EC 6.1.1.10
   L-methionine + ATP + tRNA(Met) → AMP + diphosphate + Met-tRNA(Met)  (cytoplasm)
   Genes: YALI1_F37354g [YALI1F37354g]

18. methionyl-tRNA synthetase, EC 6.1.1.10
   ATP + L-methionine + tRNA(Met), mitchondrial → AMP + diphosphate + Met-tRNA(Met)  (mitochondria)
   Genes: YALI1_D04566g [YALI1D04566g]

19. phenylalanyl-tRNA synthetase, EC 6.1.1.20
   ATP + L-phenylalanine + tRNA(Phe) → AMP + diphosphate + Phe-tRNA(Phe)  (cytoplasm)
   Genes: COBRAProtein554 [YALI1E27144g] and YALI1_D20473g [YALI1D20473g]

20. phenylalanyl-tRNA synthetase, EC 6.1.1.20
   ATP + L-phenylalanine + tRNA(Phe), mitchondrial → AMP + diphosphate + Phe-tRNA(Phe)  (mitochondria)
   Genes: YALI1_C25782g [YALI1C25782g]

21. prolyl-tRNA synthetase, EC 6.1.1.15
   ATP + L-proline + tRNA(Pro) → H+_p+1 + AMP + diphosphate + Pro-tRNA(Pro)  (cytoplasm)
   Genes: YALI1_D19110g [YALI1D19110g] or YALI1_E05929g [YALI1E05929g]

22. seryl-tRNA synthetase, EC 6.1.1.11
   ATP + L-serine + tRNA(Ser) → AMP + diphosphate + Ser-tRNA(Ser)  (cytoplasm)
   Genes: YALI1_B07957g [YALI1B07957g] or YALI1_F03908g [YALI1F03908g]

23. threonyl-tRNA synthetase, EC 6.1.1.3
   ATP + L-threonine + tRNA(Thr) → AMP + diphosphate + Thr-tRNA(Thr)  (cytoplasm)
   Genes: COBRAProtein641 [YALI1A09121g] or YALI1_F14882g [YALI1F14882g]

24. threonyl-tRNA synthetase, EC 6.1.1.3
   ATP + L-threonine + tRNA(Thr), mitchondrial → AMP + diphosphate + Thr-tRNA(Thr)  (mitochondria)
   Genes: COBRAProtein641 [YALI1A09121g] or YALI1_F14882g [YALI1F14882g]

25. tyrosyl-tRNA synthetase, EC 6.1.1.1
   ATP + L-tyrosine + tRNA(Tyr) → AMP + diphosphate + Tyr-tRNA(Tyr)  (cytoplasm)
   Genes: YALI1_C21487g [YALI1C21487g]

26. tyrosyl-tRNA synthetase, EC 6.1.1.1
   ATP + L-tyrosine + tRNA(Tyr), mitchondrial → AMP + diphosphate + Tyr-tRNA(Tyr)  (mitochondria)
   Genes: YALI1_E34408g [YALI1E34408g]

Genes: YALI1_B05571g, YALI1_E21345g, YALI1_E05907g, YALI1_E05833g, YALI1_D28087g, YALI1_F33819g, YALI1_D18577g, YALI1_C04882g, YALI1_E33633g, YALI1_E21230g, YALI1_E17574g, YALI1_E16068g, YALI1_F21769g, YALI1_D30570g, YALI1_F37354g, YALI1_D04566g, COBRAProtein554, YALI1_D20473g, YALI1_C25782g, YALI1_D19110g, YALI1_E05929g, YALI1_B07957g, YALI1_F03908g, COBRAProtein641, YALI1_F14882g, YALI1_C21487g, YALI1_E34408g

Subsystem: Aminoacyl-tRNA biosynthesis